One subsystem of bin.6.strict (franciscozorrilla/metaGEM), a genome-scale metabolic model of an organism or community that the file does not name: 31 reactions and 4 genes.
The model file names no subsystems; reactions are grouped by the subsystem or pathway that their identifiers have in BiGG, VMH, KEGG or MetaCyc, so a group may be only a fragment of its pathway.

reaction | equation | compartment | EC | gene rule | PMID
Adenylate kinase | AMP + ATP <-> 2 ADP | cytosol | 2.7.4.3 | NODE_72_length_8689_cov_4_463169 | -
Adentylate kinase (GTP) | AMP + GTP <-> ADP + GDP | cytosol | 2.7.4.4 | NODE_72_length_8689_cov_4_463169 | -
Adenosine kinase | Adenosine + ATP -> ADP + AMP + H+ | cytosol | 2.7.1.74 | NODE_72_length_8689_cov_4_463169 | -
Ap4A synthetase | 2 ATP + H+ -> P1,P4-Bis(5'-adenosyl) tetraphosphate + Diphosphate | cytosol | 2.7.7 | NODE_25_length_26809_cov_4_532855 | -
Ap4A hydrolase | P1,P4-Bis(5'-adenosyl) tetraphosphate + H2O -> 2 ADP + 2 H+ | cytosol | 3.6.1.41 | - | -
ATP amine hydrolysis (spontaneous) | ATP + H+ + H2O -> ITP + Ammonium | cytosol | 3.5.4.18 | none (spontaneous) | -
Adentylate kinase (ITP) | AMP + ITP <-> ADP + IDP | cytosol | - | NODE_72_length_8689_cov_4_463169 | -
Nucleoside triphosphate pyrophosphorylase (itp) | H2O + ITP -> H+ + IMP + Diphosphate | cytosol | 3.6.1.8 | NODE_76_length_8085_cov_4_464508 | -
Cytidine kinase (GTP) | Cytidine + GTP -> CMP + GDP + H+ | cytosol | 2.7.1.48 | NODE_111_length_2217_cov_4_870028 | -
Nucleoside-diphosphate kinase (ATP:UDP) | ATP + UDP <-> ADP + UTP | cytosol | 2.7.4.6 | - | -
Nucleoside triphosphate pyrophosphorylase (utp) | H2O + UTP -> H+ + Diphosphate + UMP | cytosol | 3.6.1.8 | NODE_76_length_8085_cov_4_464508 | -
5'-nucleotidase (UMP) | H2O + UMP -> Phosphate + Uridine | cytosol | 3.1.3.5 | - | -
Pyrimidine-nucleoside phosphorylase (uracil) | Phosphate + Uridine <-> Alpha-D-Ribose 1-phosphate + Uracil | cytosol | 2.4.2.3 | - | -
Uridine kinase  ATPUridine | ATP + Uridine -> ADP + H+ + UMP | cytosol | 2.7.1.48 | NODE_111_length_2217_cov_4_870028 | -
UMP kinase | ATP + UMP <-> ADP + UDP | cytosol | 2.7.4.4 | - | -
Uridine kinase (GTP:Uridine) | GTP + Uridine -> GDP + H+ + UMP | cytosol | 2.7.1.48 | NODE_111_length_2217_cov_4_870028 | -
Nicotinate-nucleotide adenylyltransferase | ATP + H+ + Nicotinate D-ribonucleotide <-> Deamino-NAD+ + Diphosphate | cytosol | 2.7.7.18 | - | -
Nucleoside triphosphate pyrophosphorylase (gtp) | GTP + H2O -> GMP + H+ + Diphosphate | cytosol | 3.6.1.8 | NODE_76_length_8085_cov_4_464508 | -
Guanylate kinase (GMP:ATP) | ATP + GMP <-> ADP + GDP | cytosol | 2.7.4.8 | - | -
Nucleoside triphosphate pyrophosphorylase (atp) | ATP + H2O -> AMP + H+ + Diphosphate | cytosol | 3.6.1.8 | NODE_76_length_8085_cov_4_464508 | -
Pyruvate kinase(4) | CDP + H+ + Phosphoenolpyruvate -> CTP + Pyruvate | cytosol | 2.7.1.40 | - | -
Nucleoside triphosphate pyrophosphorylase (ctp) | CTP + H2O -> CMP + H+ + Diphosphate | cytosol | 3.6.1.8 | NODE_76_length_8085_cov_4_464508 | -
Ribonucleoside-triphosphate reductase (CTP) (flavodoxin) | CTP + 2 Flavodoxin reduced + 2 H+ -> DCTP + 2 Flavodoxin semi oxidized + H2O | cytosol | - | - | -
Nucleoside triphosphate pyrophosphorylase (dctp) | DCTP + H2O -> DCMP + H+ + Diphosphate | cytosol | 3.6.1.65 | NODE_76_length_8085_cov_4_464508 | -
Ribonucleoside-triphosphate reductase (ATP) (flavodoxin) | ATP + 2 Flavodoxin reduced + 2 H+ -> DATP + 2 Flavodoxin semi oxidized + H2O | cytosol | - | - | -
Nucleoside triphosphate pyrophosphorylase (datp) | DATP + H2O -> DAMP + H+ + Diphosphate | cytosol | 3.6.1.19 | NODE_76_length_8085_cov_4_464508 | -
Deoxyadenylate kinase | ATP + DAMP <-> ADP + DADP | cytosol | 2.7.4.3 | NODE_72_length_8689_cov_4_463169 | -
Ribonucleoside-triphosphate reductase (GTP) (flavodoxin) | 2 Flavodoxin reduced + GTP + 2 H+ -> DGTP + 2 Flavodoxin semi oxidized + H2O | cytosol | - | - | -
DTMP kinase | ATP + DTMP <-> ADP + DTDP | cytosol | 2.7.4.9 | - | -
Nucleoside-diphosphate kinase (ATP:dTDP) | ATP + DTDP <-> ADP + DTTP | cytosol | 2.7.4.6 | - | -
Nucleoside triphosphate pyrophosphorylase (dttp) | DTTP + H2O -> DTMP + H+ + Diphosphate | cytosol | 3.6.1.19 | NODE_76_length_8085_cov_4_464508 | -

Genes: NODE_72_length_8689_cov_4_463169, NODE_25_length_26809_cov_4_532855, NODE_111_length_2217_cov_4_870028, NODE_76_length_8085_cov_4_464508

Subsystem: Nucleotide Salvage Pathway